Amino sugar and nucleotide sugar metabolism in Porphyromonas gingivalis (strain ATCC 33277 / DSM 20709 / JCM 12257)
Subsystem of Path2Models BMID000000141833, a genome-scale metabolic model of Porphyromonas gingivalis (strain ATCC 33277 / DSM 20709 / JCM 12257). It holds 29 reactions and 39 genes.
The model assigns no subsystems; reactions are grouped by the KEGG pathway of their KEGG reaction, so a group may be only a fragment of its pathway. Arrows are two-way because the pipeline did not curate directions.

1. GDP-L-fucose:NADP+ 4-oxidoreductase (3,5-epimerizing), EC 1.1.1.271
   H(+) + GDP-4-dehydro-6-deoxy-alpha-D-mannose(2-) + NADPH <=> GDP-beta-L-fucose(2-) + NADP(+)  (intracellular)
   Genes: PGN_RS05175 or MetaCyc_GC9J_1112_MONOMER

2. UDP-N-acetylmuramate:NADP+ oxidoreductase, EC 1.1.1.158
   H(+) + UDP-N-acetyl-3-O-(1-carboxylatovinyl)-alpha-D-glucosamine + NADPH <=> NADP(+) + UDP-N-acetyl-alpha-D-muramate  (intracellular)
   Genes: murB or MetaCyc_GC9J_1164_MONOMER

3. UDP-N-acetylmuramate:NADP+ oxidoreductase, EC 1.1.1.158
   H(+) + NADH(2-) + UDP-N-acetyl-3-O-(1-carboxylatovinyl)-alpha-D-glucosamine <=> UDP-N-acetyl-alpha-D-muramate + NAD(+)  (intracellular)
   Genes: murB

4. UDP-glucose:NAD+ 6-oxidoreductase, EC 1.1.1.22
   H2O + UDP-D-glucose(2-) + 2 NAD(+) <=> 3 H(+) + 2 NADH(2-) + UDP-alpha-D-glucuronate(3-)  (intracellular)
   Genes: PGN_RS05970 or MetaCyc_GC9J_636_MONOMER or MetaCyc_GC9J_1280_MONOMER

5. UDP-N-acetyl-D-mannosamine:NAD+ 1-oxidoreductase, EC 1.1.1.336
   H2O + 2 NAD(+) + UDP-N-acetyl-alpha-D-mannosamine <=> 3 H(+) + 2 NADH(2-) + UDP-N-acetyl-alpha-D-mannosaminouronate  (intracellular)
   Genes: wecC

6. R06894, EC 1.1.1.-
   H2O + 2 NAD(+) + UDP-N-acetyl-alpha-D-galactosamine <=> 2 H(+) + H(+) + 2 NADH(2-) + UDP-N-2-acetamido-2-deoxy-alpha-D-glucuronate  (intracellular)
   Genes: PGN_RS02925

7. UDP-N-acetyl-2-amino-2-deoxy-alpha-D-glucuronate:NAD+ 3-oxidoreductase, EC 1.1.1.-, 1.1.1.335
   H(+) + NADH(2-) + UDP-2-acetamido-2-deoxy-alpha-D-ribo-hex-3-uluronate <=> UDP-N-2-acetamido-2-deoxy-alpha-D-glucuronate + NAD(+)  (intracellular)
   Genes: PGN_RS00780

8. GDP-mannose 4,6-hydro-lyase (GDP-4-dehydro-6-deoxy-D-mannose-forming), EC 4.2.1.47
   H2O + GDP-4-dehydro-6-deoxy-alpha-D-mannose(2-) <=> GDP-alpha-D-mannose  (intracellular)
   Genes: gmd or MetaCyc_GC9J_1111_MONOMER

9. GTP:alpha-D-mannose-1-phosphate guanylyltransferase, EC 2.7.7.13
   H(+) + GTP + alpha-D-mannose 1-phosphate(2-) <=> diphosphate(3-) + GDP-alpha-D-mannose  (intracellular)
   Genes: PGN_RS09875 or MetaCyc_GC9J_2142_MONOMER

10. GDP:D-mannose-1-phosphate guanylyltransferase, EC 2.7.7.22
   H(+) + GDP-alpha-D-mannose + phosphate <=> H(+) + GDP(2-) + alpha-D-mannose 1-phosphate(2-)  (intracellular)
   Genes: PGN_RS09875 or MetaCyc_GC9J_2142_MONOMER

11. D-mannose 6-phosphate 1,6-phosphomutase, EC 5.4.2.8
   alpha-D-mannose 1-phosphate(2-) <=> D-mannopyranose 6-phosphate(2-)  (intracellular)
   Genes: glmM or PGN_RS09255 or MetaCyc_GC9J_1223_MONOMER or MetaCyc_GC9J_2009_MONOMER

12. D-mannose-6-phosphate aldose-ketose-isomerase, EC 5.3.1.8
   beta-D-fructofuranose 6-phosphate(2-) <=> D-mannopyranose 6-phosphate(2-)  (intracellular)
   Genes: PGN_RS07155 or MetaCyc_GC9J_1551_MONOMER

13. UTP:alpha-D-glucose-1-phosphate uridylyltransferase, EC 2.7.7.9
   H(+) + diphosphate(3-) + UDP-D-glucose(2-) <=> H(+) + UTP (3-) + alpha-D-glucose 1-phosphate(2-)  (intracellular)
   Genes: MetaCyc_GC9J_567_MONOMER

14. UDP-glucose:alpha-D-galactose-1-phosphate uridylyltransferase, EC 2.7.7.12
   alpha-D-galactose 1-phosphate(2-) + UDP-D-glucose(2-) <=> alpha-D-glucose 1-phosphate(2-) + UDP-alpha-D-galactose  (intracellular)

15. ATP:alpha-D-glucose-1-phosphate adenylyltransferase, EC 2.7.7.27
   H(+) + ATP + alpha-D-glucose 1-phosphate(2-) <=> diphosphate(3-) + ADP-D-glucose  (intracellular)
   Genes: MetaCyc_GC9J_567_MONOMER

16. alpha-D-Glucose 1-phosphate 1,6-phosphomutase, EC 5.4.2.10, 5.4.2.2, 5.4.2.5, 5.4.2.6, 5.4.2.8
   alpha-D-glucose 6-phosphate(2-) <=> alpha-D-glucose 1-phosphate(2-)  (intracellular)
   Genes: MetaCyc_GC9J_1223_MONOMER

17. UDP-glucose 4-epimerase, EC 5.1.3.2
   UDP-D-glucose(2-) <=> UDP-alpha-D-galactose  (intracellular)
   Genes: galE or MetaCyc_GC9J_1667_MONOMER

18. ATP:D-galactose 1-phosphotransferase, EC 2.7.1.6
   H(+) + alpha-D-galactose 1-phosphate(2-) + ADP <=> ATP + D-galactopyranose  (intracellular)
   Genes: galK

19. UDP-N-acetyl-D-glucosamine 2-epimerase, EC 3.2.1.-, 3.2.1.183, 5.1.3.14
   H2O + UDP-N-acetyl-alpha-D-glucosamine(2-) <=> H(+) + UDP + N-acetyl-alpha-D-mannosamine  (intracellular)
   Genes: wecB or MetaCyc_GC9J_247_MONOMER

20. UDP-N-acetyl-D-glucosamine 2-epimerase, EC 5.1.3.14
   UDP-N-acetyl-alpha-D-glucosamine(2-) <=> UDP-N-acetyl-alpha-D-mannosamine  (intracellular)
   Genes: wecB or MetaCyc_GC9J_247_MONOMER

21. Phosphoenolpyruvate:UDP-N-acetyl-D-glucosamine 1-carboxyvinyl-transferase, EC 2.5.1.7
   UDP-N-acetyl-alpha-D-glucosamine(2-) + phosphoenolpyruvate <=> UDP-N-acetyl-3-O-(1-carboxylatovinyl)-alpha-D-glucosamine + phosphate  (intracellular)
   Genes: murA or MetaCyc_GC9J_1187_MONOMER

22. N-acetylmuramate 6-phosphate hydro-lyase (N-acetyl-D-glucosamine 6-phosphate forming), EC 4.2.1.126
   (R)-lactate + N-acetyl-D-glucosamine 6-phosphate <=> N-acetyl-beta-muramate 6-phosphate + H2O  (intracellular)
   Genes: murQ or MetaCyc_GC9J_1232_MONOMER

23. chitobiose N-acetylglucosaminohydrolase, EC 3.2.1.52
   N,N'-diacetylchitobiose + H2O <=> 2 N-acetyl-D-glucosamine  (intracellular)
   Genes: PGN_RS00185 or MetaCyc_GC9J_42_MONOMER

24. N-Acetyl-D-glucosamine-6-phosphate amidohydrolase, EC 3.5.1.25
   H2O + N-acetyl-D-glucosamine 6-phosphate <=> acetate + 2-ammonio-2-deoxy-D-glucopyranose 6-phosphate(1-)  (intracellular)

25. D-glucosamine-6-phosphate aminohydrolase (ketol isomerizing), EC 3.5.99.6
   H2O + 2-ammonio-2-deoxy-D-glucopyranose 6-phosphate(1-) <=> NH4(+) + beta-D-fructofuranose 6-phosphate(2-)  (intracellular)
   Genes: PGN_RS02890 or nagB or PGN_RS00020 or MetaCyc_GC9J_855_MONOMER

26. alpha-D-Glucose 6-phosphate ketol-isomerase, EC 5.3.1.9
   beta-D-fructofuranose 6-phosphate(2-) <=> alpha-D-glucose 6-phosphate(2-)  (intracellular)
   Genes: PGN_RS05540 or MetaCyc_GC9J_1189_MONOMER

27. ATP:alpha-D-glucose 6-phosphotransferase, EC 2.7.1.1, 2.7.1.2
   H(+) + alpha-D-glucose 6-phosphate(2-) + ADP <=> ATP + alpha-D-glucose  (intracellular)
   Genes: PGN_RS01805

28. Polyphosphate:D-glucose 6-phosphotransferase, EC 2.7.1.63
   an oligophosphate + alpha-D-glucose <=> an oligophosphate + alpha-D-glucose 6-phosphate(2-)  (intracellular)
   Genes: PGN_RS01805

29. L-glutamine:D-fructose-6-phosphate isomerase (deaminating), EC 2.6.1.16
   L-glutamine zwitterion + beta-D-fructofuranose 6-phosphate(2-) <=> 2-ammonio-2-deoxy-D-glucopyranose 6-phosphate(1-) + L-glutamate  (intracellular)
   Genes: PGN_RS00020 or PGN_RS02890 or nagB

Genes: PGN_RS05540, MetaCyc_GC9J_1189_MONOMER, PGN_RS01805, PGN_RS05970, MetaCyc_GC9J_636_MONOMER, MetaCyc_GC9J_1280_MONOMER, PGN_RS07155, MetaCyc_GC9J_1551_MONOMER, glmM, PGN_RS09255, MetaCyc_GC9J_1223_MONOMER, MetaCyc_GC9J_2009_MONOMER, PGN_RS05175, MetaCyc_GC9J_1112_MONOMER, gmd, MetaCyc_GC9J_1111_MONOMER, PGN_RS09875, MetaCyc_GC9J_2142_MONOMER, galE, MetaCyc_GC9J_1667_MONOMER, galK, wecB, MetaCyc_GC9J_247_MONOMER, PGN_RS02890, nagB, PGN_RS00020, MetaCyc_GC9J_855_MONOMER, wecC, murA, MetaCyc_GC9J_1187_MONOMER, murB, MetaCyc_GC9J_1164_MONOMER, murQ, MetaCyc_GC9J_1232_MONOMER, PGN_RS00185, MetaCyc_GC9J_42_MONOMER, PGN_RS02925, PGN_RS00780, MetaCyc_GC9J_567_MONOMER